Toluene degradation in an organism or community that the file does not name
Subsystem of HOT1A3_RAST_annotation_nogap_model_SEED_model (wosnat/HOT1A3-model), a genome-scale metabolic model of an organism or community that the file does not name. It holds 5 reactions and 3 genes.
The model file names no subsystems; reactions are grouped by the subsystem or pathway that their identifiers have in BiGG, VMH, KEGG or MetaCyc, so a group may be only a fragment of its pathway.

1. 4-Hydroxybenzaldehyde:NADP+ oxidoreductase, EC 1.2.1.7
   H2O + NADP + p-Hydroxybenzaldehyde ⇌ NADPH + 2 H+ + 4-Hydroxybenzoate  (cytosol_0)
   Genes: ACZ81_RS03940

2. benzaldehyde:NADP+ oxidoreductase, EC 1.2.1.7
   H2O + NADP + Benzaldehyde ⇌ NADPH + 2 H+ + Benzoate  (cytosol_0)
   Genes: ACZ81_RS03940

3. 3-hydroxybenzaldehyde:NADP+ oxidoreductase, EC 1.2.1.7
   H2O + NADP + 3-Hydroxybenzaldehyde ⇌ NADPH + 2 H+ + 3-Hydroxybenzoate  (cytosol_0)
   Genes: ACZ81_RS03940

4. (3S)-3-Hydroxyacyl-CoA:NAD+ oxidoreductase, EC 1.1.1.35
   NAD + (Hydroxymethylphenyl)succinyl-CoA ⇌ NADH + H+ + Benzoylsuccinyl-CoA  (cytosol_0)
   Genes: ACZ81_RS09365

5. 4-Carboxymethyl-4-methylbut-2-en-1,4-olide methylmutase, EC 5.4.99.14
   4-Methylmuconolactone ⇌ 3-Methylmuconolactone  (cytosol_0)
   Genes: ACZ81_RS02310